# De Novo Triacylglycerol Biosynthesis TG(8:0/a-15:0/i-18:0) (SMP0037424, PW038327)

Organism: Homo sapiens
Category: Metabolic

## Summary
A triglyceride (TG, triacylglycerol, TAG, or triacylglyceride) is an ester derived from glycerol and three fatty acids. Triglycerides are the main constituents of body fat in humans and other animals, as well as vegetable fat. They are also present in the blood to enable the bidirectional transference of adipose fat and blood glucose from the liver, and are a major component of human skin oils. (Wikipedia) De novo biosynthesis of triglycerides is also known as the phosphatidic acid pathway, and it is mainly associated with the liver and adipose tissue. All membrane-localized enzymes are coloured dark green in the image. First, dihydroxyacetone phosphate (or glycerone phosphate) from glycolysis is used by the cytosolic enzyme glycerol-3-phosphate dehydrogenase [NAD(+)] to synthesize sn-glycerol 3-phosphate. Second, the mitochondrial outer membrane enzyme glycerol-3-phosphate acyltransferase esterifies an acyl-group to the sn-1 position of sn-glycerol 3-phosphate to form 1-acyl-sn-glycerol 3-phosphate (lysophosphatidic acid or LPA). The next three steps are localized to the endoplasmic reticulum membrane. The enzyme 1-acyl-sn-glycerol-3-phosphate acyltransferase converts LPA into phosphatidic acid (1,2-diacyl-sn-glycerol 3-phosphate) by esterifying an acyl-group to the sn-2 position of the glycerol backbone. Next, magnesium-dependent phosphatidate phosphatase catalyzes the conversion of phosphatidic acid into diacylglycerol. Last, the enzyme diacylglycerol O-acyltransferase synthesizes triacylglycerol from diacylglycerol and a fatty acyl-CoA.

## Proteins
Glycerol-3-phosphate acyltransferase 1, mitochondrial (GPAM, Q9HCL2); Glycerol-3-phosphate dehydrogenase [NAD(+)], cytoplasmic (GPD1, P21695); 1-acyl-sn-glycerol-3-phosphate acyltransferase alpha (AGPAT1, Q99943); Diacylglycerol O-acyltransferase 1 (DGAT1, O75907); Phosphatidate phosphatase LPIN1 (LPIN1, Q14693)

## Metabolites
Anteisopentadecanoyl-CoA; Coenzyme A; DG(8:0/a-15:0/0:0); Dihydroxyacetone phosphate; Glycerol 3-phosphate; Hydrogen Ion; Isooctadecanoyl-CoA; LPA(8:0/0:0); NAD; NADH; Octanoyl-CoA; PA(8:0/a-15:0); Phosphate; TG(8:0/a-15:0/i-18:0); Water

## Reactions
1. NADH + Dihydroxyacetone phosphate + Hydrogen Ion => NAD + Glycerol 3-phosphate; catalysed by Glycerol-3-phosphate dehydrogenase [NAD(+)], cytoplasmic (GPD1)
2. Octanoyl-CoA + Glycerol 3-phosphate => Coenzyme A + LPA(8:0/0:0); catalysed by Glycerol-3-phosphate acyltransferase 1, mitochondrial (GPAM)
3. LPA(8:0/0:0) + Anteisopentadecanoyl-CoA => Coenzyme A + PA(8:0/a-15:0); catalysed by 1-acyl-sn-glycerol-3-phosphate acyltransferase alpha (AGPAT1)
4. Water + PA(8:0/a-15:0) => DG(8:0/a-15:0/0:0) + Phosphate; catalysed by Phosphatidate phosphatase LPIN1 (LPIN1)
5. Isooctadecanoyl-CoA + DG(8:0/a-15:0/0:0) => Coenzyme A + TG(8:0/a-15:0/i-18:0); catalysed by Diacylglycerol O-acyltransferase 1 (DGAT1)

## Linked pathways
Glycolysis via Dihydroxyacetone phosphate

## References
PMID 18238778, PMID 21873652, PMID 16214399, PMID 8944226, PMID 24549054, PMID 7772607, PMID 14702039, PMID 17974005